One subsystem of 2702.474 (emmamglass/bacterialvaginosis_interactions), a genome-scale metabolic model of Gardnerella vaginalis: 3 reactions and 3 genes.
The model file names no subsystems; reactions are grouped by the subsystem or pathway that their identifiers have in BiGG, VMH, KEGG or MetaCyc, so a group may be only a fragment of its pathway.
The model names genes by KEGG entries, such as gva:HMPREF0424_1043. These are probably homologs, not this organism's own genes.

1. Acetolactate Synthase, EC 2.2.1.6
   Pyruvate + H+ + 2-Oxobutyrate <-> CO2 + 2-Aceto-2-hydroxybutanoate  (cytosol)
   Genes: gva:HMPREF0424_1043

2. (S)-2-acetolactate pyruvate-lyase (carboxylating), EC 2.2.1.6, 4.1.3.18
   2 Pyruvate + H+ -> CO2 + (2S)-2-hydroxy-2-methyl-3-oxobutanoate  (cytosol)
   Genes: gva:HMPREF0424_1043

3. Valine--Pyruvate Aminotransferase, EC 2.6.1.66
   Pyruvate + L-Valine <-> L-Alanine + 3-Methyl-2-oxobutanoate  (cytosol)
   Genes: gva:HMPREF0424_0819 or gva:HMPREF0424_1311

Subsystem: Valine, leucine and isoleucine biosynthesis